# Cardiolipin Biosynthesis CL(14:1(9Z)/16:0/18:0/22:0) (SMP0010189, PW011047)

Organism: Saccharomyces cerevisiae
Category: Metabolic

## Reactions and transport
1. Hydrogen Ion + Glycerone phosphate + NADPH => NADP + Glycerol 3-phosphate
2. (2E)-Hexadecenoyl-CoA + Glycerol 3-phosphate => Coenzyme A + 1-palmitoylglycerol 3-phosphate; catalyst: Glycerol-3-phosphate O-acyltransferase (GPT2, SCT1)
3. Palmityl-CoA + 1-palmitoylglycerol 3-phosphate => Coenzyme A + PA(14:1(9Z)/16:0); catalyst: oleoyl-CoA: lysophosphatidate acyltransferase (LOA1, ALE1, TGL4, SLC1, TGL5)
4. Transport: PA(14:1(9Z)/16:0) [Mitochondrial Outer Membrane] => PA(14:1(9Z)/16:0) [Inner Membrane]; transporter: Ups1/Mdm35p heterodimer (UPS1, MDM35)
5. Transport: PA(14:1(9Z)/16:0) [Endoplasmic Reticulum] => PA(14:1(9Z)/16:0) [Mitochondrial Outer Membrane]; transporter: ERMES COMPLEX (MMM1, MDM12, MDM10, MDM34)
6. Cytidine triphosphate + Hydrogen Ion + PA(14:1(9Z)/16:0) => Pyrophosphate + CDP-DG(14:1(9Z)/16:0); catalyst: Phosphatidate cytidylyltransferase (CDS1, TAM41); EC 2.7.7.41
7. CDP-DG(14:1(9Z)/16:0) + Glycerol 3-phosphate => Cytidine monophosphate + PGP(14:1(9Z)/16:0) + Hydrogen Ion; catalyst: CDP-diacylglycerol--glycerol-3-phosphate 3-phosphatidyltransferase (PGS1); EC 2.7.8.5
8. Water + PGP(14:1(9Z)/16:0) => PG(14:1(9Z)/16:0) + Phosphate; catalyst: Phosphatidylglycerophosphatase GEP4, mitochondrial (GEP4); EC 3.1.3.27
9. PG(14:1(9Z)/16:0) + CDP-DG(18:0/22:0) => Cytidine monophosphate + CL(14:1(9Z)/16:0/18:0/22:0) + Hydrogen Ion; catalyst: Cardiolipin synthase (CMP-forming) (CRD1); EC 2.7.8.41
10. CL(14:1(9Z)/16:0/18:0/22:0) => CL(14:1(9Z)/16:0/18:0/22:0) (the change is not specified)
11. CL(14:1(9Z)/16:0/18:0/22:0) => 1-MLCL(0:0/16:0/18:0/22:0); catalyst: lipase Cldp1 (CENPK1137D_3078)
12. 1-MLCL(0:0/16:0/18:0/22:0) => 2-MLCL(16:0/18:0/22:0/0:0)
13. 2-MLCL(16:0/18:0/22:0/0:0) => 2-MLCL(16:0/18:0/22:0/0:0) (the change is not specified)
14. 2-MLCL(16:0/18:0/22:0/0:0) => CL(14:1(9Z)/16:0/18:0/22:0); catalyst: transacylase Taz1p (CENPK1137D_1833)

## Proteins
Glycerol-3-phosphate O-acyltransferase 2 (GPT2, P36148); Glycerol-3-phosphate O-acyltransferase 1 (SCT1, P32784); acyl-CoA:lyso-phospholipid acyltransferase (ALE1, Q08548); Probable 1-acyl-sn-glycerol-3-phosphate acyltransferase (SLC1, P33333); Lipase 4 (TGL4, P36165); Lysophosphatidic acid:oleoyl-CoA acyltransferase 1 (LOA1, Q06508); Lipase 5 (TGL5, Q12043); CDP-diacylglycerol--glycerol-3-phosphate 3-phosphatidyltransferase (PGS1, P25578); Phosphatidate cytidylyltransferase, mitochondrial (TAM41, P53230); Phosphatidylglycerophosphatase GEP4, mitochondrial (GEP4, P38812); Protein UPS1, mitochondrial (UPS1, Q05776); Mitochondrial distribution and morphology protein 34 (MDM34, P53083); Phosphatidate cytidylyltransferase (CDS1, P38221); Mitochondrial distribution and morphology protein 35 (MDM35, O60200); Maintenance of mitochondrial morphology protein 1 (MMM1, P41800); Mitochondrial distribution and morphology protein 10 (MDM10, P18409); Mitochondrial distribution and morphology protein 12 (MDM12, Q92328); Cardiolipin synthase (CMP-forming) (CRD1, Q07560); lipase Cldp1 (CENPK1137D_3078, N1P9W4); transacylase Taz1p (CENPK1137D_1833, N1NWI7)

## Metabolites
(2E)-Hexadecenoyl-CoA; 1-MLCL(0:0/16:0/18:0/22:0); 1-palmitoylglycerol 3-phosphate; 2-MLCL(16:0/18:0/22:0/0:0); CDP-DG(14:1(9Z)/16:0); CDP-DG(18:0/22:0); CL(14:1(9Z)/16:0/18:0/22:0); Coenzyme A; Cytidine monophosphate; Cytidine triphosphate; Glycerol 3-phosphate; Glycerone phosphate; Hydrogen Ion; NADP; NADPH; PA(14:1(9Z)/16:0); PG(14:1(9Z)/16:0); PGP(14:1(9Z)/16:0); Palmityl-CoA; Phosphate; Pyrophosphate; Water

## Summary
The biosynthesis of cardiolipin (CL) begins in the endoplasmic reticulum. Glycerone phosphate interacts with an NADPH resulting in the release of NADP and glycerol 3-phosphate. Glycerol 3-phosphate reacts with glycerol-3-phosphate O-acyltransferase resulting in the release of 1-acyl-sn-glycerol 3-phosphate (lysophosphatidic acid or LysoPA). The resulting compound reacts with an acyl-CoA via lysophosphatidate acyltransferase, resulting in the release of a phosphatidic acid (PA or 1,2-diacyl-sn-glycerol 3-phosphate). Phosphatidic acid is transported to the mitochondrial outer membrane. Once in, it gets transported into the mitochondrial inner membrane. The phosphatidic acid reacts with cytidine triphosphate through a phosphatidate cytidyltransferase resulting in the release of a CDP-diacylglycerol (CDP-DG). The resulting compound reacts with a glycerol 3-phosphate through a CDP-diacylglycerol-glycerol-3-phosphate 3-phosphatidyltransferase resulting in the release of cytidine monophosphate and phosphatidylglycerophosphate (PGP). PGP reacts with phosphatidylglycerophosphatase GEP4 resulting in the release of phosphatidylglycerol (PG). PG reacts with a CDP-DG through a cardiolipin synthase resulting in the release of CL and cytidine monophosphate. Cardiolipin remodelling begins with the removal of an acyl chain to form 1-monolysocardiolipin (1-MLCL) via the lipase Cld1p. This is followed by the enzyme Taz1p transferring an acyl chain from a phospholipid (e.g. phosphatidylcholine) to reform cardiolipin.